AGORA2 Salmonella enterica subsp enterica serovar Montevideo str LQC 10: NAD metabolism
Organism: Salmonella enterica subsp enterica serovar Montevideo str LQC 10
22 reactions and 32 genes.

- L-aspartate + H2O + O2 -> Hydrogen peroxide + Ammonium + Oxaloacetate in the cytosol. L-aspartate oxidase (EC 1.4.3.16), encoded by SEEM010_RS42400 or WP_000989187.1. MetaNetX MNXR81763.
- L-aspartate + Fumarate -> H+ + Iminoaspartate + Succinate in the cytosol. L-aspartate oxidase (EC 1.4.3.16), no gene assigned.
- Dihydroxyacetone phosphate + Iminoaspartate -> 2 H2O + phosphate + quinolinate(2-) in the cytosol. quinolinate synthase (EC 4.1.99.-), encoded by 749948.3.3701.peg. MetaNetX MNXR84092.
- 2 H+ + 5-Phospho-alpha-D-ribose 1-diphosphate + quinolinate(2-) -> CO2 + Nicotinate D-ribonucleotide + Diphosphate in the cytosol. Nicotinate-Nucleotide Diphosphorylase (Carboxylating) (EC 2.4.2.19), encoded by 749948.3.882.peg. Rhea 12736; KEGG R03348; MetaNetX MNXR101980.
- ATP + H+ + Nicotinate D-ribonucleotide -> Deamino-NAD+ + Diphosphate in the cytosol. Nicotinate-Nucleotide Adenylyltransferase (EC 2.7.7.1, 2.7.7.18), encoded by 749948.3.2977.peg. Rhea 22863; KEGG R03005; MetaNetX MNXR101978.
- ATP + Deamino-NAD+ + Ammonium -> AMP + H+ + NAD+ + Diphosphate in the cytosol. NAD synthase (nh3) (EC 6.3.1.5, 6.3.5.1), encoded by 749948.3.2464.peg. Rhea 21191; KEGG R00189; MetaNetX MNXR101897.
- ATP + Deamino-NAD+ + L-glutamine + H2O -> AMP + L-glutamate + H+ + NAD+ + Diphosphate in the cytosol. NAD Synthase (Glutamine-Hydrolysing) (EC 6.3.5.1), encoded by WP_000970053.1. Rhea 24387; KEGG R00257; MetaNetX MNXR97678.
- Deamino-NAD+ + H2O <-> AMP + 2 H+ + Nicotinate D-ribonucleotide in the cytosol. Deamino-NAD+ Nucleotidohydrolase (EC 3.6.1.9), encoded by WP_000750758.1.
- 5,6-Dimethylbenzimidazole + Nicotinate D-ribonucleotide -> N1-(5-Phospho-alpha-D-ribosyl)-5,6-dimethylbenzimidazole + H+ + Nicotinate in the cytosol. Nicotinate-nucleotide dimethylbenzimidazole phosphoribosyltransferase (EC 2.4.2.21), encoded by SEEM010_RS43465 or WP_001193967.1. MetaNetX MNXR3837.
- H+ + Nicotinate + 5-Phospho-alpha-D-ribose 1-diphosphate -> Nicotinate D-ribonucleotide + Diphosphate in the cytosol. NAPRTase (EC 2.4.2.11), encoded by SEEM010_RS36090 or WP_000191405.1. MetaNetX MNXR101910.
- H2O + Nicotinate D-ribonucleotide -> Nicotinate D-ribonucleoside + phosphate in the cytosol. Nicotinate D-Ribonucleotide Phosphohydrolase (EC 3.1.3.-, 3.1.3.5), encoded by SEEM010_RS36625 or SEEM010_RS28630 or SEEM010_RS26825. Rhea 30938; KEGG R03346; MetaNetX MNXR102027.
- H+ + Nicotinate + alpha-D-Ribose 1-phosphate <-> Nicotinate D-ribonucleoside + phosphate in the cytosol. nucleotide phosphatase (EC 2.4.2.1), encoded by SEEM010_RS26545 or (WP_000224864.1 or WP_001119754.1). MetaNetX MNXR3856.
- L-aspartate + O2 -> Hydrogen peroxide + H+ + Iminoaspartate in the cytosol. L-aspartate oxidase (EC 1.4.3.16), encoded by 749948.3.4044.peg. MetaNetX MNXR81767.
- H2O + NAD+ -> AMP + 2 H+ + NMN in the cytosol. NAD diphosphatase (EC 3.6.1.22, 3.6.1.9), encoded by WP_000750758.1.
- ATP + H+ + NMN -> NAD+ + Diphosphate in the cytosol. nicotinamide-nucleotide adenylyltransferase (EC 2.7.7.1, 2.7.7.18), encoded by SEEM010_RS26575 or SEEM010_RS37350. Rhea 21363; KEGG R00137; MetaNetX MNXR95841.
- ADP + H+ + NMN -> ATP + N-Ribosylnicotinamide in the cytosol. NMN phosphatase (EC 3.1.3.2), encoded by SEEM010_RS26575 or SEEM010_RS26880. MetaNetX MNXR4644.
- phosphate + N-Ribosylnicotinamide <-> H+ + Nicotinamide + alpha-D-Ribose 1-phosphate in the cytosol. Purine-Nucleoside Phosphorylase (EC 2.4.2.-, 2.4.2.1), encoded by SEEM010_RS26545 or SEEM010_RS36845 or (WP_000224864.1 or WP_001119754.1). KEGG R02294; MetaNetX MNXR103048.
- H2O + Nicotinamide -> Nicotinate + Ammonium in the cytosol. nicotinamidase (EC 3.5.1.19), encoded by SEEM010_RS34980. MetaNetX MNXR83458.
- ATP + NAD+ -> ADP + H+ + NADP+ in the cytosol. NAD Kinase (EC 2.7.1.23), encoded by SEEM010_RS31485 or SEEM010_RS45240. Rhea 18632; KEGG R00104; MetaNetX MNXR101882.
- dTTP + NAD+ -> dTDP + H+ + NADP+ in the cytosol. NAD kinase (dTTP) (EC 2.7.1.23), encoded by SEEM010_RS45240 or SEEM010_RS31485. MetaNetX MNXR94325.
- H2O + NADP+ -> NAD+ + phosphate in the cytosol. NADP phosphatase (EC 3.1.3.-, 3.1.3.1, 3.1.3.2), encoded by WP_000830105.1.
- NAD+ + NADPH <-> NADH + NADP+ in the cytosol. NAD(P) transhydrogenase (B-specific) (EC 1.6.1.1), encoded by (SEEM010_RS36720 or WP_001120789.1) or SEEM010_RS25470 or (SEEM010_RS25465 or WP_000014056.1). MetaNetX MNXR3771.

Genes: SEEM010_RS42400, WP_000989187.1, 749948.3.4044.peg, WP_000750758.1, SEEM010_RS31485, SEEM010_RS45240, WP_000830105.1, 749948.3.2464.peg, WP_000970053.1, SEEM010_RS36090, WP_000191405.1, SEEM010_RS26575, SEEM010_RS37350, SEEM010_RS26880, SEEM010_RS34980, 749948.3.2977.peg, SEEM010_RS43465, WP_001193967.1, 749948.3.882.peg, SEEM010_RS26545, WP_000224864.1, WP_001119754.1, SEEM010_RS36625, SEEM010_RS28630, SEEM010_RS26825, SEEM010_RS36845, 749948.3.3701.peg, SEEM010_RS36720, WP_001120789.1, SEEM010_RS25470, SEEM010_RS25465, WP_000014056.1